One subsystem of Arnold2014_WT_Cntl_Loopless (HAHerrmann/FluxSamplingCol0Fum2), a genome-scale metabolic model of Arabidopsis thaliana: 4 reactions and 8 genes.

1. Mal dehydrogenase, EC 1.1.1.37
   Malate + NAD+ <=> NADH + H+, proton + Oxaloacetate  (mitochondrion)
   Genes: mMDH1 or MDH or mMDH2

2. Cit synthase, EC 2.3.3.1
   Acetyl-Coenzyme A + Oxaloacetate + H2O, water => H+, proton + CoA + Citrate  (mitochondrion)
   Genes: ATCS or CSY5 Closed in the default model.

3. Aconitase dehydration, EC 4.2.1.3
   Citrate => H2O, water + cis-Aconitate  (mitochondrion)
   Genes: ACO1 or ACO3 or ACO2

4. Aconitase hydration, EC 4.2.1.3
   H2O, water + cis-Aconitate => Isocitrate  (mitochondrion)
   Genes: ACO1 or ACO3 or ACO2

Subsystem: tricarboxylic acid cycle, glyoxylate cycle